One subsystem of AGORA2 Escherichia coli 2780750, a genome-scale metabolic model of Escherichia coli 2780750, version 2.01: 3 reactions and 12 genes.

1. Superoxide Dismutase, EC 1.15.1.1
   2 proton + 2 superoxide → Hydrogen peroxide + O2  (cytosol)
   Genes: EC2780750_RS21430 or (WP_000007283.1 or EC2780750_RS08955) or (EC2780750_RS08905 or EC2780750_RS24440) or WP_001296937.1

2. hydrogen peroxide reductase (thioredoxin), EC 1.11.1.7
   Hydrogen peroxide + Reduced thioredoxin → 2 Water + Oxidized thioredoxin  (cytosol)
   Genes: WP_001725598.1_B or WP_001725598.1_C or WP_001725598.1_A or EC2780750_RS20750

3. Hydrogen-Peroxide:Hydrogen-Peroxide Oxidoreductase Ec:1.11.1.6
   2 Hydrogen peroxide → 2 Water + O2  (cytosol)
   Genes: (EC2780750_RS09345 or EC2780750_RS21620) or (EC2780750_RS09345 or EC2780750_RS21620)

Subsystem: ROS detoxification